# Fatty acid metabolism - Methyloversatilis sp. RAC08
KEGG pathway metr01212
Organism: Methyloversatilis sp. RAC08 (Prokaryotes > Bacteria > Betaproteobacteria > Methyloversatilis)
Derived from the reference map by orthology, which does not show that the pathway is active here.
Class: Pathway map

Fatty acid biosynthesis, elongation (module M00083, complete in this genome)
1. Acetyl-[acyl-carrier protein] + Malonyl-[acyl-carrier protein] => Acetoacetyl-[acp]. Acetyl-[acyl-carrier protein] + Malonyl-[acyl-carrier protein] <=> Acetoacetyl-[acp] + CO2 + Acyl-carrier protein (R04355, EC 2.3.1.179). Catalysed by 3-oxoacyl-[acyl-carrier-protein] synthase II: fabF (BSY238_3421).
2. Acetoacetyl-[acp] => (3R)-3-Hydroxybutanoyl-[acyl-carrier protein]. (3R)-3-Hydroxybutanoyl-[acyl-carrier protein] + NADP+ <=> Acetoacetyl-[acp] + NADPH + H+ (R04533, EC 1.1.1.100). Catalysed by 3-oxoacyl-[acyl-carrier protein] reductase: BSY238_1327, fabG (BSY238_3419).
3. (3R)-3-Hydroxybutanoyl-[acyl-carrier protein] => But-2-enoyl-[acyl-carrier protein]. (3R)-3-Hydroxybutanoyl-[acyl-carrier protein] <=> But-2-enoyl-[acyl-carrier protein] + H2O (R04428, EC 4.2.1.59). Catalysed by 3-hydroxyacyl-[acyl-carrier-protein] dehydratase: fabZ (BSY238_169).
4. But-2-enoyl-[acyl-carrier protein] => Butyryl-[acp]. Butyryl-[acp] + NAD+ <=> But-2-enoyl-[acyl-carrier protein] + NADH + H+ (R04429, EC 1.3.1.9). Catalysed by enoyl-[acyl-carrier protein] reductase I: BSY238_1389, BSY238_2918. Alternatively: Butyryl-[acp] + NADP+ <=> But-2-enoyl-[acyl-carrier protein] + NADPH + H+ (R04430, EC 1.3.1.10). Catalysed by enoyl-[acyl-carrier protein] reductase I: BSY238_1389, BSY238_2918.
5. Butyryl-[acp] + Malonyl-[acyl-carrier protein] => 3-Oxohexanoyl-[acp]. Butyryl-[acp] + Malonyl-[acyl-carrier protein] <=> 3-Oxohexanoyl-[acp] + CO2 + Acyl-carrier protein (R04952, EC 2.3.1.179). Catalysed by 3-oxoacyl-[acyl-carrier-protein] synthase II: fabF.
6. 3-Oxohexanoyl-[acp] => (3R)-3-Hydroxyhexanoyl-[acyl-carrier protein]. (3R)-3-Hydroxyhexanoyl-[acyl-carrier protein] + NADP+ <=> 3-Oxohexanoyl-[acp] + NADPH + H+ (R04953, EC 1.1.1.100). Catalysed by 3-oxoacyl-[acyl-carrier protein] reductase: BSY238_1327, fabG.
7. (3R)-3-Hydroxyhexanoyl-[acyl-carrier protein] => trans-Hex-2-enoyl-[acp]. (3R)-3-Hydroxyhexanoyl-[acyl-carrier protein] <=> trans-Hex-2-enoyl-[acp] + H2O (R04954, EC 4.2.1.59). Catalysed by 3-hydroxyacyl-[acyl-carrier-protein] dehydratase: fabZ.
8. trans-Hex-2-enoyl-[acp] => Hexanoyl-[acp]. Hexanoyl-[acp] + NAD+ <=> trans-Hex-2-enoyl-[acp] + NADH + H+ (R04955, EC 1.3.1.9). Catalysed by enoyl-[acyl-carrier protein] reductase I: BSY238_1389, BSY238_2918. Alternatively: Hexanoyl-[acp] + NADP+ <=> trans-Hex-2-enoyl-[acp] + NADPH + H+ (R04956, EC 1.3.1.10). Catalysed by enoyl-[acyl-carrier protein] reductase I: BSY238_1389, BSY238_2918.
9. Hexanoyl-[acp] + Malonyl-[acyl-carrier protein] => 3-Oxooctanoyl-[acp]. Hexanoyl-[acp] + Malonyl-[acyl-carrier protein] <=> 3-Oxooctanoyl-[acp] + CO2 + Acyl-carrier protein (R04957, EC 2.3.1.179). Catalysed by 3-oxoacyl-[acyl-carrier-protein] synthase II: fabF.
10. 3-Oxooctanoyl-[acp] => (3R)-3-Hydroxyoctanoyl-[acyl-carrier protein]. (3R)-3-Hydroxyoctanoyl-[acyl-carrier protein] + NADP+ <=> 3-Oxooctanoyl-[acp] + NADPH + H+ (R04536, EC 1.1.1.100). Catalysed by 3-oxoacyl-[acyl-carrier protein] reductase: BSY238_1327, fabG.
11. (3R)-3-Hydroxyoctanoyl-[acyl-carrier protein] => trans-Oct-2-enoyl-[acp]. (3R)-3-Hydroxyoctanoyl-[acyl-carrier protein] <=> trans-Oct-2-enoyl-[acp] + H2O (R04537, EC 4.2.1.59). Catalysed by 3-hydroxyacyl-[acyl-carrier-protein] dehydratase: fabZ.
12. trans-Oct-2-enoyl-[acp] => Octanoyl-[acp]. Octanoyl-[acp] + NAD+ <=> trans-Oct-2-enoyl-[acp] + NADH + H+ (R04958, EC 1.3.1.9). Catalysed by enoyl-[acyl-carrier protein] reductase I: BSY238_1389, BSY238_2918. Alternatively: Octanoyl-[acp] + NADP+ <=> trans-Oct-2-enoyl-[acp] + NADPH + H+ (R04959, EC 1.3.1.10). Catalysed by enoyl-[acyl-carrier protein] reductase I: BSY238_1389, BSY238_2918.
13. Octanoyl-[acp] + Malonyl-[acyl-carrier protein] => 3-Oxodecanoyl-[acp]. Octanoyl-[acp] + Malonyl-[acyl-carrier protein] <=> 3-Oxodecanoyl-[acp] + CO2 + Acyl-carrier protein (R04960, EC 2.3.1.179). Catalysed by 3-oxoacyl-[acyl-carrier-protein] synthase II: fabF.
14. 3-Oxodecanoyl-[acp] => (3R)-3-Hydroxydecanoyl-[acyl-carrier protein]. (3R)-3-Hydroxydecanoyl-[acyl-carrier protein] + NADP+ <=> 3-Oxodecanoyl-[acp] + NADPH (R04534, EC 1.1.1.100). Catalysed by 3-oxoacyl-[acyl-carrier protein] reductase: BSY238_1327, fabG.
15. (3R)-3-Hydroxydecanoyl-[acyl-carrier protein] => trans-Dec-2-enoyl-[acp]. (3R)-3-Hydroxydecanoyl-[acyl-carrier protein] <=> trans-Dec-2-enoyl-[acp] + H2O (R04535, EC 4.2.1.59). Catalysed by 3-hydroxyacyl-[acyl-carrier-protein] dehydratase: fabZ.
16. trans-Dec-2-enoyl-[acp] => Decanoyl-[acp]. Decanoyl-[acp] + NAD+ <=> trans-Dec-2-enoyl-[acp] + NADH + H+ (R04961, EC 1.3.1.9). Catalysed by enoyl-[acyl-carrier protein] reductase I: BSY238_1389, BSY238_2918. Alternatively: Decanoyl-[acp] + NADP+ <=> trans-Dec-2-enoyl-[acp] + NADPH + H+ (R04962, EC 1.3.1.10). Catalysed by enoyl-[acyl-carrier protein] reductase I: BSY238_1389, BSY238_2918.
17. Decanoyl-[acp] + Malonyl-[acyl-carrier protein] => 3-Oxododecanoyl-[acp]. Decanoyl-[acp] + Malonyl-[acyl-carrier protein] <=> 3-Oxododecanoyl-[acp] + CO2 + Acyl-carrier protein (R04963, EC 2.3.1.179). Catalysed by 3-oxoacyl-[acyl-carrier-protein] synthase II: fabF.
18. 3-Oxododecanoyl-[acp] => (3R)-3-Hydroxydodecanoyl-[acyl-carrier protein]. (3R)-3-Hydroxydodecanoyl-[acyl-carrier protein] + NADP+ <=> 3-Oxododecanoyl-[acp] + NADPH + H+ (R04964, EC 1.1.1.100). Catalysed by 3-oxoacyl-[acyl-carrier protein] reductase: BSY238_1327, fabG.
19. (3R)-3-Hydroxydodecanoyl-[acyl-carrier protein] => trans-Dodec-2-enoyl-[acp]. (3R)-3-Hydroxydodecanoyl-[acyl-carrier protein] <=> trans-Dodec-2-enoyl-[acp] + H2O (R04965, EC 4.2.1.59). Catalysed by 3-hydroxyacyl-[acyl-carrier-protein] dehydratase: fabZ.
20. trans-Dodec-2-enoyl-[acp] => Dodecanoyl-[acyl-carrier protein]. Dodecanoyl-[acyl-carrier protein] + NAD+ <=> trans-Dodec-2-enoyl-[acp] + NADH + H+ (R04724, EC 1.3.1.9). Catalysed by enoyl-[acyl-carrier protein] reductase I: BSY238_1389, BSY238_2918. Alternatively: Dodecanoyl-[acyl-carrier protein] + NADP+ <=> trans-Dodec-2-enoyl-[acp] + NADPH + H+ (R04725, EC 1.3.1.10). Catalysed by enoyl-[acyl-carrier protein] reductase I: BSY238_1389, BSY238_2918.
21. Dodecanoyl-[acyl-carrier protein] + Malonyl-[acyl-carrier protein] => 3-Oxotetradecanoyl-[acp]. Dodecanoyl-[acyl-carrier protein] + Malonyl-[acyl-carrier protein] <=> 3-Oxotetradecanoyl-[acp] + CO2 + Acyl-carrier protein (R04726, EC 2.3.1.179). Catalysed by 3-oxoacyl-[acyl-carrier-protein] synthase II: fabF.
22. 3-Oxotetradecanoyl-[acp] => (3R)-3-Hydroxytetradecanoyl-[acyl-carrier protein]. (3R)-3-Hydroxytetradecanoyl-[acyl-carrier protein] + NADP+ <=> 3-Oxotetradecanoyl-[acp] + NADPH + H+ (R04566, EC 1.1.1.100). Catalysed by 3-oxoacyl-[acyl-carrier protein] reductase: BSY238_1327, fabG.
23. (3R)-3-Hydroxytetradecanoyl-[acyl-carrier protein] => trans-Tetradec-2-enoyl-[acp]. (3R)-3-Hydroxytetradecanoyl-[acyl-carrier protein] <=> trans-Tetradec-2-enoyl-[acp] + H2O (R04568, EC 4.2.1.59). Catalysed by 3-hydroxyacyl-[acyl-carrier-protein] dehydratase: fabZ.
24. trans-Tetradec-2-enoyl-[acp] => Tetradecanoyl-[acp]. Tetradecanoyl-[acp] + NAD+ <=> trans-Tetradec-2-enoyl-[acp] + NADH + H+ (R04966, EC 1.3.1.9). Catalysed by enoyl-[acyl-carrier protein] reductase I: BSY238_1389, BSY238_2918. Alternatively: Tetradecanoyl-[acp] + NADP+ <=> trans-Tetradec-2-enoyl-[acp] + NADPH + H+ (R04967, EC 1.3.1.10). Catalysed by enoyl-[acyl-carrier protein] reductase I: BSY238_1389, BSY238_2918.
25. Tetradecanoyl-[acp] + Malonyl-[acyl-carrier protein] => 3-Oxohexadecanoyl-[acp]. Tetradecanoyl-[acp] + Malonyl-[acyl-carrier protein] <=> 3-Oxohexadecanoyl-[acp] + CO2 + Acyl-carrier protein (R04968, EC 2.3.1.179). Catalysed by 3-oxoacyl-[acyl-carrier-protein] synthase II: fabF.
26. 3-Oxohexadecanoyl-[acp] => (3R)-3-Hydroxypalmitoyl-[acyl-carrier protein]. (3R)-3-Hydroxypalmitoyl-[acyl-carrier protein] + NADP+ <=> 3-Oxohexadecanoyl-[acp] + NADPH + H+ (R04543, EC 1.1.1.100). Catalysed by 3-oxoacyl-[acyl-carrier protein] reductase: BSY238_1327, fabG.
27. (3R)-3-Hydroxypalmitoyl-[acyl-carrier protein] => trans-Hexadec-2-enoyl-[acp]. (3R)-3-Hydroxypalmitoyl-[acyl-carrier protein] <=> trans-Hexadec-2-enoyl-[acp] + H2O (R04544, EC 4.2.1.59). Catalysed by 3-hydroxyacyl-[acyl-carrier-protein] dehydratase: fabZ.
28. trans-Hexadec-2-enoyl-[acp] => Hexadecanoyl-[acp]. Hexadecanoyl-[acp] + NAD+ <=> trans-Hexadec-2-enoyl-[acp] + NADH + H+ (R04969, EC 1.3.1.9). Catalysed by enoyl-[acyl-carrier protein] reductase I: BSY238_1389, BSY238_2918. Alternatively: Hexadecanoyl-[acp] + NADP+ <=> trans-Hexadec-2-enoyl-[acp] + NADPH + H+ (R04970, EC 1.3.1.10). Catalysed by enoyl-[acyl-carrier protein] reductase I: BSY238_1389, BSY238_2918.

beta-Oxidation (module M00087, complete in this genome)
1. Palmitoyl-CoA => trans-Hexadec-2-enoyl-CoA. Palmitoyl-CoA + FAD <=> trans-Hexadec-2-enoyl-CoA + FADH2 (R01279, EC 1.3.99.-). Catalysed by acyl-CoA dehydrogenase: BSY238_2419.
2. trans-Hexadec-2-enoyl-CoA <=> (S)-3-Hydroxyhexadecanoyl-CoA. (S)-3-Hydroxyhexadecanoyl-CoA <=> trans-Hexadec-2-enoyl-CoA + H2O (R04738, EC 4.2.1.17). Catalysed by 3-hydroxyacyl-CoA dehydrogenase / enoyl-CoA hydratase / 3-hydroxybutyryl-CoA epimerase: BSY238_2421.
3. (S)-3-Hydroxyhexadecanoyl-CoA <=> 3-Oxopalmitoyl-CoA. (S)-3-Hydroxyhexadecanoyl-CoA + NAD+ <=> 3-Oxopalmitoyl-CoA + NADH + H+ (R04737, EC 1.1.1.35). Catalysed by 3-hydroxyacyl-CoA dehydrogenase / enoyl-CoA hydratase / 3-hydroxybutyryl-CoA epimerase: BSY238_2421; 3-hydroxyacyl-CoA dehydrogenase: BSY238_2424.
4. 3-Oxopalmitoyl-CoA <=> Tetradecanoyl-CoA + Acetyl-CoA. Tetradecanoyl-CoA + Acetyl-CoA <=> CoA + 3-Oxopalmitoyl-CoA (R03991, EC 2.3.1.16). Catalysed by acetyl-CoA acyltransferase: BSY238_2425.
5. Tetradecanoyl-CoA => trans-Tetradec-2-enoyl-CoA. Tetradecanoyl-CoA + FAD <=> trans-Tetradec-2-enoyl-CoA + FADH2 (R03990, EC 1.3.99.-). Catalysed by acyl-CoA dehydrogenase: BSY238_2419.
6. trans-Tetradec-2-enoyl-CoA <=> (S)-3-Hydroxytetradecanoyl-CoA. (S)-3-Hydroxytetradecanoyl-CoA <=> trans-Tetradec-2-enoyl-CoA + H2O (R04740, EC 4.2.1.17). Catalysed by 3-hydroxyacyl-CoA dehydrogenase / enoyl-CoA hydratase / 3-hydroxybutyryl-CoA epimerase: BSY238_2421.
7. (S)-3-Hydroxytetradecanoyl-CoA <=> 3-Oxotetradecanoyl-CoA. (S)-3-Hydroxytetradecanoyl-CoA + NAD+ <=> 3-Oxotetradecanoyl-CoA + NADH (R04739, EC 1.1.1.35). Catalysed by 3-hydroxyacyl-CoA dehydrogenase / enoyl-CoA hydratase / 3-hydroxybutyryl-CoA epimerase: BSY238_2421; 3-hydroxyacyl-CoA dehydrogenase: BSY238_2424.
8. 3-Oxotetradecanoyl-CoA <=> Lauroyl-CoA + Acetyl-CoA. Lauroyl-CoA + Acetyl-CoA <=> CoA + 3-Oxotetradecanoyl-CoA (R03858, EC 2.3.1.16). Catalysed by acetyl-CoA acyltransferase: BSY238_2425.
9. Lauroyl-CoA => 2-trans-Dodecenoyl-CoA. Lauroyl-CoA + FAD <=> 2-trans-Dodecenoyl-CoA + FADH2 (R03857, EC 1.3.99.-). Catalysed by acyl-CoA dehydrogenase: BSY238_2419.
10. 2-trans-Dodecenoyl-CoA <=> (S)-3-Hydroxydodecanoyl-CoA. (S)-3-Hydroxydodecanoyl-CoA <=> 2-trans-Dodecenoyl-CoA + H2O (R04170, EC 4.2.1.17). Catalysed by 3-hydroxyacyl-CoA dehydrogenase / enoyl-CoA hydratase / 3-hydroxybutyryl-CoA epimerase: BSY238_2421.
11. (S)-3-Hydroxydodecanoyl-CoA <=> 3-Oxododecanoyl-CoA. (S)-3-Hydroxydodecanoyl-CoA + NAD+ <=> 3-Oxododecanoyl-CoA + NADH + H+ (R04741, EC 1.1.1.35). Catalysed by 3-hydroxyacyl-CoA dehydrogenase / enoyl-CoA hydratase / 3-hydroxybutyryl-CoA epimerase: BSY238_2421; 3-hydroxyacyl-CoA dehydrogenase: BSY238_2424.
12. 3-Oxododecanoyl-CoA <=> Decanoyl-CoA + Acetyl-CoA. Decanoyl-CoA + Acetyl-CoA <=> CoA + 3-Oxododecanoyl-CoA (R04742, EC 2.3.1.16). Catalysed by acetyl-CoA acyltransferase: BSY238_2425.
13. Decanoyl-CoA => trans-Dec-2-enoyl-CoA. Decanoyl-CoA + FAD <=> trans-Dec-2-enoyl-CoA + FADH2 (R04754, EC 1.3.99.-). Catalysed by acyl-CoA dehydrogenase: BSY238_2419.
14. trans-Dec-2-enoyl-CoA <=> (S)-Hydroxydecanoyl-CoA. (S)-Hydroxydecanoyl-CoA <=> trans-Dec-2-enoyl-CoA + H2O (R04744, EC 4.2.1.17). Catalysed by 3-hydroxyacyl-CoA dehydrogenase / enoyl-CoA hydratase / 3-hydroxybutyryl-CoA epimerase: BSY238_2421.
15. (S)-Hydroxydecanoyl-CoA <=> 3-Oxodecanoyl-CoA. (S)-Hydroxydecanoyl-CoA + NAD+ <=> 3-Oxodecanoyl-CoA + NADH + H+ (R04743, EC 1.1.1.35). Catalysed by 3-hydroxyacyl-CoA dehydrogenase: BSY238_2424.
16. 3-Oxodecanoyl-CoA <=> Octanoyl-CoA + Acetyl-CoA. Octanoyl-CoA + Acetyl-CoA <=> CoA + 3-Oxodecanoyl-CoA (R03778, EC 2.3.1.16). Catalysed by acetyl-CoA acyltransferase: BSY238_2425.
17. Octanoyl-CoA => trans-Oct-2-enoyl-CoA. Octanoyl-CoA + FAD <=> trans-Oct-2-enoyl-CoA + FADH2 (R03777, EC 1.3.99.-). Catalysed by acyl-CoA dehydrogenase: BSY238_2419.
18. trans-Oct-2-enoyl-CoA <=> (S)-3-Hydroxyoctanoyl-CoA. (S)-3-Hydroxyoctanoyl-CoA <=> trans-Oct-2-enoyl-CoA + H2O (R04746, EC 4.2.1.17). Catalysed by 3-hydroxyacyl-CoA dehydrogenase / enoyl-CoA hydratase / 3-hydroxybutyryl-CoA epimerase: BSY238_2421.
19. (S)-3-Hydroxyoctanoyl-CoA <=> 3-Oxooctanoyl-CoA. (S)-3-Hydroxyoctanoyl-CoA + NAD+ <=> 3-Oxooctanoyl-CoA + NADH + H+ (R04745, EC 1.1.1.35). Catalysed by 3-hydroxyacyl-CoA dehydrogenase / enoyl-CoA hydratase / 3-hydroxybutyryl-CoA epimerase: BSY238_2421; 3-hydroxyacyl-CoA dehydrogenase: BSY238_2424.
20. 3-Oxooctanoyl-CoA <=> Hexanoyl-CoA + Acetyl-CoA. Hexanoyl-CoA + Acetyl-CoA <=> CoA + 3-Oxooctanoyl-CoA (R04747, EC 2.3.1.16). Catalysed by acetyl-CoA acyltransferase: BSY238_2425.
21. Hexanoyl-CoA => trans-Hex-2-enoyl-CoA. Hexanoyl-CoA + FAD <=> trans-Hex-2-enoyl-CoA + FADH2 (R04751, EC 1.3.99.-). Catalysed by acyl-CoA dehydrogenase: BSY238_2419.
22. trans-Hex-2-enoyl-CoA <=> (S)-Hydroxyhexanoyl-CoA. (S)-Hydroxyhexanoyl-CoA <=> trans-Hex-2-enoyl-CoA + H2O (R04749, EC 4.2.1.17). Catalysed by 3-hydroxyacyl-CoA dehydrogenase / enoyl-CoA hydratase / 3-hydroxybutyryl-CoA epimerase: BSY238_2421.
23. (S)-Hydroxyhexanoyl-CoA <=> 3-Oxohexanoyl-CoA. (S)-Hydroxyhexanoyl-CoA + NAD+ <=> 3-Oxohexanoyl-CoA + NADH + H+ (R04748, EC 1.1.1.35). Catalysed by 3-hydroxyacyl-CoA dehydrogenase / enoyl-CoA hydratase / 3-hydroxybutyryl-CoA epimerase: BSY238_2421; 3-hydroxyacyl-CoA dehydrogenase: BSY238_2424.
24. 3-Oxohexanoyl-CoA <=> Butanoyl-CoA + Acetyl-CoA. Acetyl-CoA + Butanoyl-CoA <=> CoA + 3-Oxohexanoyl-CoA (R01177, EC 2.3.1.16, 2.3.1.9). Catalysed by acetyl-CoA C-acetyltransferase: BSY238_2420, BSY238_2970, BSY238_3052, BSY238_448; acetyl-CoA acyltransferase: BSY238_2425.
25. Butanoyl-CoA <=> Crotonoyl-CoA. Butanoyl-CoA + FAD <=> FADH2 + Crotonoyl-CoA (R01175, EC 1.3.99.-). Catalysed by acyl-CoA dehydrogenase: BSY238_2419.
26. Crotonoyl-CoA <=> (S)-3-Hydroxybutanoyl-CoA. (S)-3-Hydroxybutanoyl-CoA <=> Crotonoyl-CoA + H2O (R03026, EC 4.2.1.17). Catalysed by 3-hydroxyacyl-CoA dehydrogenase / enoyl-CoA hydratase / 3-hydroxybutyryl-CoA epimerase: BSY238_2421.
27. (S)-3-Hydroxybutanoyl-CoA <=> Acetoacetyl-CoA. (S)-3-Hydroxybutanoyl-CoA + NAD+ <=> Acetoacetyl-CoA + NADH + H+ (R01975, EC 1.1.1.35). Catalysed by 3-hydroxyacyl-CoA dehydrogenase / enoyl-CoA hydratase / 3-hydroxybutyryl-CoA epimerase: BSY238_2421; 3-hydroxyacyl-CoA dehydrogenase: BSY238_2424.
28. Acetoacetyl-CoA <=> Acetyl-CoA. 2 Acetyl-CoA <=> CoA + Acetoacetyl-CoA (R00238, EC 2.3.1.16, 2.3.1.9). Catalysed by acetyl-CoA C-acetyltransferase: BSY238_2420, BSY238_2970, BSY238_3052, BSY238_448; acetyl-CoA acyltransferase: BSY238_2425.

Fatty acid biosynthesis, initiation (module M00082, complete in this genome)
1. Acetyl-CoA => Malonyl-CoA. ATP + Acetyl-CoA + HCO3- <=> ADP + Orthophosphate + Malonyl-CoA (R00742, EC 6.4.1.2). Catalysed by acetyl-CoA carboxylase, biotin carboxylase subunit: accC (BSY238_2235); acetyl-CoA carboxylase carboxyl transferase subunit alpha: accA (BSY238_605); acetyl-CoA carboxylase carboxyl transferase subunit beta: accD (BSY238_726); acetyl-CoA carboxylase biotin carboxyl carrier protein: accB (BSY238_2236).
2. Malonyl-CoA => Malonyl-[acyl-carrier protein]. Malonyl-CoA + Acyl-carrier protein <=> CoA + Malonyl-[acyl-carrier protein] (R01626, EC 2.3.1.39). Catalysed by [acyl-carrier-protein] S-malonyltransferase: fabD (BSY238_3418).
3. From the substrate of step 1: Acetyl-CoA => Acetyl-[acyl-carrier protein]. Reaction R01624. No gene is listed for this step.
4. Acetyl-[acyl-carrier protein] + Malonyl-[acyl-carrier protein] => Acetoacetyl-[acp]. Reaction R04355 (fabF), as in step 1 of module M00083.
* Alternative to steps 3-4: Acetyl-CoA + Malonyl-[acyl-carrier protein] => Acetoacetyl-[acp]. Acetyl-CoA + Malonyl-[acyl-carrier protein] <=> Acetoacetyl-[acp] + CoA + CO2 (R10707, EC 2.3.1.180). Catalysed by 3-oxoacyl-[acyl-carrier-protein] synthase III: fabH (BSY238_3417).

Further reactions
* Hexadecanoic acid => Palmitoyl-CoA. ATP + Hexadecanoic acid + CoA <=> AMP + Palmitoyl-CoA + Diphosphate (R01280, EC 6.2.1.3). Catalysed by long-chain-fatty-acid---CoA ligase: BSY238_2622.
* Hexadecanoyl-[acp] => 3-Oxostearoyl-[acp]. Hexadecanoyl-[acp] + Malonyl-[acyl-carrier protein] <=> 3-Oxostearoyl-[acp] + Acyl-carrier protein + CO2 (R07762, EC 2.3.1.179). Catalysed by 3-oxoacyl-[acyl-carrier-protein] synthase II: fabF.
* 3-Oxostearoyl-[acp] => (3R)-3-Hydroxyoctadecanoyl-[acyl-carrier protein]. 3-Oxostearoyl-[acp] + NADPH + H+ <=> (3R)-3-Hydroxyoctadecanoyl-[acyl-carrier protein] + NADP+ (R07763, EC 1.1.1.100). Catalysed by 3-oxoacyl-[acyl-carrier protein] reductase: BSY238_1327, fabG.
* (3R)-3-Hydroxyoctadecanoyl-[acyl-carrier protein] => (2E)-Octadecenoyl-[acp]. (3R)-3-Hydroxyoctadecanoyl-[acyl-carrier protein] <=> (2E)-Octadecenoyl-[acp] + H2O (R07764, EC 2.3.1.-, 4.2.1.-). Catalysed by 3-hydroxyacyl-[acyl-carrier-protein] dehydratase: fabZ.
* (2E)-Octadecenoyl-[acp] => Octadecanoyl-[acyl-carrier protein]. (2E)-Octadecenoyl-[acp] + NADH + H+ <=> Octadecanoyl-[acyl-carrier protein] + NAD+ (R07765, EC 1.3.1.9). Catalysed by enoyl-[acyl-carrier protein] reductase I: BSY238_1389, BSY238_2918.
* Links Stearoyl-CoA and Oleoyl-CoA. Stearoyl-CoA + 2 Ferrocytochrome b5 + Oxygen + 2 H+ <=> Oleoyl-CoA + 2 Ferricytochrome b5 + 2 H2O (R02222, EC 1.14.19.1). Catalysed by stearoyl-CoA desaturase (Delta-9 desaturase): BSY238_1906, BSY238_2632.

Modules complete in this genome
* beta-Oxidation, acyl-CoA synthesis (M00086)
* Fatty acid biosynthesis, initiation (M00082)
* Fatty acid biosynthesis, elongation (M00083)
* beta-Oxidation (M00087)
